Reactions with no subsystem in Bacteroides salanitronis (strain DSM 18170 / JCM 13567 / BL78) (part 1 of 5)
Subsystem of Path2Models BMID000000141882, a genome-scale metabolic model of Bacteroides salanitronis (strain DSM 18170 / JCM 13567 / BL78). It holds 600 reactions and 463 genes.

1. Cystathionine L-homocysteine-lyase (deaminating), EC 4.4.1.8
   H2O + cystathionine <=> homocysteine zwitterion + NH4(+) + pyruvate  (intracellular)
   Genes: Bacsa_2923
   KEGG R01285

2. RXN0-5219
   NH4(+) + H(+) <=> NH4(+)  (intracellular)

3. MNXR24226_i
   H(+) + NH4(+) <=> NH4(+)  (intracellular)

4. MNXR62931_i, EC 1.4.3.19
   H(+) + 2-iminoacetate + H2O <=> NH4(+) + glyoxylate  (intracellular)

5. glycine:NAD+ oxidoreductase (deaminating), EC 1.4.1.1, 1.4.1.10
   H2O + glycine + NAD(+) <=> H(+) + NADH(2-) + NH4(+) + glyoxylate  (intracellular)
   Genes: MetaCyc_GHA0_764_MONOMER
   KEGG R00365

6. pyruvate:NAD+ 2-oxidoreductase (CoA-acetylating), EC 1.2.1.-, 1.2.1.51, 1.2.4.1, 1.8.1.4, 2.3.1.12
   CoA + pyruvate + NAD(+) <=> NADH(2-) + CO(2) + acetyl-CoA(4-)  (intracellular)
   Genes: Bacsa_0231 or Bacsa_2427 or MetaCyc_GHA0_2559_MONOMER
   KEGG R00209

7. Acetyl-CoA:carbon-dioxide ligase (ADP-forming), EC 6.4.1.2
   acetyl-CoA(4-) + Carboxybiotin-carboxyl-carrier protein <=> malonyl-CoA(5-) + Holo-[carboxylase]  (intracellular)
   Genes: Bacsa_0811
   KEGG R04386

8. biotin-carboxyl-carrier-protein:carbon-dioxide ligase (ADP-forming), EC 6.3.4.14
   ATP + bicarbonate + Holo-[carboxylase] <=> Carboxybiotin-carboxyl-carrier protein + ADP + phosphate  (intracellular)
   Genes: Bacsa_0811
   KEGG R04385

9. Acyl-CoA:beta-D-galactoside 6-acetyltransferase, EC 2.3.1.18
   CoA + 6-O-acetyl-beta-D-galactoside <=> acetyl-CoA(4-) + a beta-D-galactoside  (intracellular)
   Genes: MetaCyc_GHA0_2909_MONOMER or MetaCyc_GHA0_2081_MONOMER
   KEGG R02616

10. MNXR61701_i, EC 3.2.1.23
   H2O + a beta-D-galactoside <=> beta-D-galactose + a non galactosylated galactose acceptor  (intracellular)
   Genes: MetaCyc_GHA0_255_MONOMER or MetaCyc_GHA0_989_MONOMER or MetaCyc_GHA0_1621_MONOMER or MetaCyc_GHA0_2100_MONOMER or MetaCyc_GHA0_2409_MONOMER or MetaCyc_GHA0_2745_MONOMER or MetaCyc_GHA0_3165_MONOMER

11. MNXR8754_i, EC 5.1.3.3, 5.1.3.-
   beta-D-galactose <=> alpha-D-galactose  (intracellular)
   Genes: MetaCyc_GHA0_247_MONOMER or MetaCyc_GHA0_828_MONOMER or MetaCyc_GHA0_1025_MONOMER or MetaCyc_GHA0_3815_MONOMER

12. MNXR20373_i, EC 2.7.1.6
   H(+) + alpha-D-galactose 1-phosphate(2-) + ADP <=> ATP + alpha-D-galactose  (intracellular)
   Genes: MetaCyc_GHA0_1027_MONOMER

13. MNXR62547_i, EC 3.2.1.22
   A + alpha-D-galactose <=> H2O + alpha-D-galactoside  (intracellular)
   Genes: MetaCyc_GHA0_1524_MONOMER or MetaCyc_GHA0_1815_MONOMER or MetaCyc_GHA0_2989_MONOMER

14. MNXR21524_i, EC 3.2.1.22
   stachyose + H2O <=> alpha-D-galactose + raffinose  (intracellular)
   Genes: MetaCyc_GHA0_1524_MONOMER or MetaCyc_GHA0_1815_MONOMER or MetaCyc_GHA0_2989_MONOMER

15. MNXR20123_i, EC 3.2.1.22
   H2O + beta-melibiose <=> beta-D-glucose + alpha-D-galactose  (intracellular)
   Genes: MetaCyc_GHA0_1524_MONOMER or MetaCyc_GHA0_1815_MONOMER or MetaCyc_GHA0_2989_MONOMER

16. MNXR19762_i, EC 3.2.1.33
   beta-D-glucose + a debranched limit dextrin <=> a limit dextrin with short branches + H2O  (intracellular)
   Genes: MetaCyc_GHA0_855_MONOMER

17. MNXR63669_i, EC 2.4.1.25
   limit dextrin <=> a limit dextrin with short branches  (intracellular)
   Genes: MetaCyc_GHA0_410_MONOMER or MetaCyc_GHA0_2182_MONOMER

18. 3-Ketolactose galactohydrolase, EC 3.2.1.23
   H2O + 3'-ketolactose <=> beta-D-glucose + 3-keto-beta-D-galactose  (intracellular)
   Genes: MetaCyc_GHA0_255_MONOMER or MetaCyc_GHA0_989_MONOMER or MetaCyc_GHA0_1621_MONOMER or MetaCyc_GHA0_2100_MONOMER or MetaCyc_GHA0_2409_MONOMER or MetaCyc_GHA0_2745_MONOMER or MetaCyc_GHA0_3165_MONOMER
   KEGG R04783, R06144

19. cellobiose glucohydrolase, EC 3.2.1.108, 3.2.1.21, 3.2.1.74
   2 beta-D-glucose <=> beta-cellobiose + H2O  (intracellular)
   Genes: MetaCyc_GHA0_988_MONOMER or MetaCyc_GHA0_1000_MONOMER or MetaCyc_GHA0_1551_MONOMER or MetaCyc_GHA0_2026_MONOMER or MetaCyc_GHA0_2031_MONOMER or MetaCyc_GHA0_2216_MONOMER or MetaCyc_GHA0_2217_MONOMER or MetaCyc_GHA0_3060_MONOMER
   KEGG R06092

20. MNXR49061_i, EC 3.2.1.21
   beta-D-glucose + a non glucosylated glucose acceptor <=> beta-D-glucoside + H2O  (intracellular)
   Genes: MetaCyc_GHA0_988_MONOMER or MetaCyc_GHA0_1000_MONOMER or MetaCyc_GHA0_1551_MONOMER or MetaCyc_GHA0_2026_MONOMER or MetaCyc_GHA0_2031_MONOMER or MetaCyc_GHA0_2216_MONOMER or MetaCyc_GHA0_2217_MONOMER or MetaCyc_GHA0_3060_MONOMER

21. MNXR61892_i, EC 3.2.1.108, 3.2.1.23
   H2O + alpha-lactose <=> beta-D-glucose + beta-D-galactose  (intracellular)
   Genes: MetaCyc_GHA0_255_MONOMER or MetaCyc_GHA0_989_MONOMER or MetaCyc_GHA0_1621_MONOMER or MetaCyc_GHA0_2100_MONOMER or MetaCyc_GHA0_2409_MONOMER or MetaCyc_GHA0_2745_MONOMER or MetaCyc_GHA0_3165_MONOMER

22. MNXR39730_i, EC 2.4.1.25
   beta-D-glucose + alpha-maltotetraose <=> alpha-maltotriose + beta-maltose  (intracellular)
   Genes: MetaCyc_GHA0_410_MONOMER or MetaCyc_GHA0_2182_MONOMER

23. MNXR62565_i, EC 3.2.1.-
   starch + H2O <=> D-glucopyranose + linear maltodextrin + beta-maltose  (intracellular)
   Genes: MetaCyc_GHA0_1770_MONOMER

24. MNXR63227_i, EC 3.2.1.68
   H2O + glycogen <=> linear maltodextrin  (intracellular)
   Genes: MetaCyc_GHA0_1950_MONOMER

25. MNXR61910_i, EC 3.2.1.54
   H2O + cyclomaltodextrin <=> linear maltodextrin  (intracellular)
   Genes: MetaCyc_GHA0_3086_MONOMER or MetaCyc_GHA0_258_MONOMER

26. 1,4-alpha-D-Glucan:orthophosphate alpha-D-glucosyltransferase, EC 2.4.1.1
   linear maltodextrin + phosphate <=> linear maltodextrin + alpha-D-glucose 1-phosphate(2-)  (intracellular)
   Genes: MetaCyc_GHA0_3829_MONOMER
   KEGG R01821, R06050

27. MNXR62566_i, EC 2.4.1.25
   linear maltodextrin + alpha-D-glucose <=> linear maltodextrin + beta-maltose  (intracellular)
   Genes: MetaCyc_GHA0_410_MONOMER or MetaCyc_GHA0_2182_MONOMER

28. MNXR61690_i, EC 3.2.1.141
   alpha,alpha-trehalose + linear maltodextrin <=> a maltooligosyl-trehalose  (intracellular)
   Genes: MetaCyc_GHA0_1770_MONOMER

29. MNXR61837_i, EC 5.4.99.15
   linear maltodextrin <=> a maltooligosyl-trehalose  (intracellular)

30. MNXR36903_i, EC 3.2.1.68
   H2O + a 1-6-α-D-glucan <=> a 1-6-α-D-glucan + beta-maltose  (intracellular)
   Genes: MetaCyc_GHA0_1950_MONOMER

31. MNXR21231_i, EC 2.4.1.248
   a 1-6-α-D-glucan <=> a cycloisomaltooligosaccharide  (intracellular)
   Genes: MetaCyc_GHA0_807_MONOMER

32. MNXR37180_i, EC 2.3.1.79
   CoA + 1-O-acetylmaltose <=> acetyl-CoA(4-) + beta-maltose  (intracellular)
   Genes: MetaCyc_GHA0_836_MONOMER or MetaCyc_GHA0_952_MONOMER or MetaCyc_GHA0_2057_MONOMER

33. MNXR61672_i, EC 3.2.1.1
   starch + H2O <=> glucose + beta-maltose  (intracellular)
   Genes: MetaCyc_GHA0_1770_MONOMER or MetaCyc_GHA0_857_MONOMER

34. MNXR22346_i, EC 3.1.2.-
   H2O + 3-[(3aS,4S,5R,7aS)-5-hydroxy-7a-methyl-1-oxo-octahydro-1H-inden-4-yl]-3-oxopropanoyl-CoA <=> H(+) + 3-[(3aS,4S,5R,7aS)-5-hydroxy-7a-methyl-1-oxo-octahydro-1H-indene-4-carboxylate + acetyl-CoA(4-)  (intracellular)

35. MNXR61851_i, EC 2.3.1.9
   CoA + acetoacetyl-CoA <=> 2 acetyl-CoA(4-)  (intracellular)

36. acetyl-CoA:phosphinothricin N-acetyltransferase, EC 2.3.1.183
   H(+) + CoA + N-acetylphosphinatothricinate(2-) <=> acetyl-CoA(4-) + phosphinothricin(1-)  (intracellular)
   Genes: MetaCyc_GHA0_2939_MONOMER
   KEGG R08938

37. MNXR61995_i, EC 2.3.1.16
   CoA + 3-oxo-fatty acyl-CoA(4-) <=> acetyl-CoA(4-) + a 2,3,4-saturated fatty acyl CoA  (intracellular)

38. MNXR61857_i, EC 1.3.8.-
   an oxidized electron-transfer flavoprotein + a 2,3,4-saturated fatty acyl CoA <=> a reduced electron-transfer flavoprotein + a trans-2-enoyl-CoA  (intracellular)

39. MNXR36760_i, EC 1.3.8.5
   an oxidized electron-transfer flavoprotein + 2-methylbutanoyl-CoA <=> a reduced electron-transfer flavoprotein + 2-methylbut-2-enoyl-CoA  (intracellular)

40. MNXR20180_i, EC 1.3.8.1
   crotonoyl-CoA(4-) + a reduced electron-transfer flavoprotein <=> an oxidized electron-transfer flavoprotein + butanoyl-CoA  (intracellular)
   Genes: MetaCyc_GHA0_2752_MONOMER

41. MNXR64201_i, EC 4.2.1.17
   H2O + 2-methylbut-2-enoyl-CoA <=> 2-methyl-3-hydroxybutyryl-CoA  (intracellular)
   Genes: MetaCyc_GHA0_2835_MONOMER

42. MNXR61443_i, EC 1.1.1.178
   H(+) + NADH(2-) + 2-methylacetoacetyl-CoA(4-) <=> 2-methyl-3-hydroxybutyryl-CoA + NAD(+)  (intracellular)
   Genes: MetaCyc_GHA0_3133_MONOMER

43. 2-Oxoglutarate dehydrogenase complex, EC 1.2.1.52, 1.2.4.2, 1.8.1.4, 2.3.1.61
   CoA + 2-oxoglutarate + NAD(+) <=> NADH(2-) + CO(2) + succinyl-CoA(5-)  (intracellular)
   Genes: Bacsa_0129 or Bacsa_0130 or Bacsa_0132 or Bacsa_0133 or Bacsa_2427 or Bacsa_2500 or Bacsa_2501
   KEGG R08549

44. 2-oxoglutarate:[dihydrolipoyllysine-residue succinyltransferase]-lipoyllysine 2-oxidoreductase (decarboxylating, acceptor-succinylating), EC 1.2.4.2
   2 H(+) + 2-oxoglutarate + Enzyme N6-(lipoyl)lysine <=> CO(2) + [Dihydrolipoyllysine-residue succinyltransferase] S-succinyldihydrolipoyllysine  (intracellular)
   Genes: Bacsa_0129 or Bacsa_0130 or Bacsa_0132 or Bacsa_0133 or Bacsa_2427 or Bacsa_2500 or Bacsa_2501
   KEGG R01700

45. RXN-13158.c, EC 1.1.1.85
   NAD(+) + (2R,3S)-3-isopropylmalate(2-) <=> NADH(2-) + CO(2) + 4-methyl-2-oxopentanoate  (intracellular)
   Genes: Bacsa_2897 or MetaCyc_GHA0_3057_MONOMER
   KEGG R10052

46. MNXR63289_i
   H(+) + 2-acetyllactate + an oxidized electron acceptor <=> CO(2) + butane-2,3-dione + AH2  (intracellular)

47. succinate:acceptor oxidoreductase, EC 1.3.99.1
   AH2 + fumarate(2-) <=> succinate(2-) + an oxidized electron acceptor  (intracellular)
   Genes: Bacsa_2106 or Bacsa_2107 or Bacsa_2108 or MetaCyc_GHA0_2228_MONOMER or MetaCyc_GHA0_2229_MONOMER
   KEGG R00412

48. NADH:acceptor oxidoreductase, EC 1.6.99.3, 1.6.99.5
   H(+) + NADH(2-) + an oxidized electron acceptor <=> AH2 + NAD(+)  (intracellular)
   Genes: MetaCyc_GHA0_1880_MONOMER or MetaCyc_GHA0_1882_MONOMER or MetaCyc_GHA0_1886_MONOMER or MetaCyc_GHA0_1887_MONOMER or MetaCyc_GHA0_1888_MONOMER
   KEGG R00281

49. MNXR62680_i, EC 1.3.99.-
   AH2 + (2E)-3-[(3aS,4S,5R,7aS)-5-hydroxy-7a-methyl-1-oxo-octahydro-1H-inden-4-yl]prop-2-enoyl-CoA <=> 5-hydroxy-3-[(3aS,4S,5R,7aS)-7a-methyl-1,5-dioxo-octahydro-1H-inden-4-yl]propanoyl-CoA + an oxidized electron acceptor  (intracellular)

50. MNXR22342_i, EC 1.1.1.145
   H(+) + NADPH + 3-[(3aS,4S,7aS)-7a-methyl-1,5-dioxo-octahydro-1H-inden-4-yl]propanoyl-CoA <=> 5-hydroxy-3-[(3aS,4S,5R,7aS)-7a-methyl-1,5-dioxo-octahydro-1H-inden-4-yl]propanoyl-CoA + NADP(+)  (intracellular)

51. MNXR61881_i, EC 1.1.1.91
   H(+) + an aromatic aldehyde + NADPH <=> phenol + NADP(+)  (intracellular)
   Genes: MetaCyc_GHA0_2051_MONOMER or MetaCyc_GHA0_2091_MONOMER

52. aryl-sulfate sulfohydrolase, EC 3.1.6.1
   H(+) + phenol + sulfate <=> aryl sulfate + H2O  (intracellular)
   Genes: MetaCyc_GHA0_2361_MONOMER or MetaCyc_GHA0_1594_MONOMER
   KEGG R01243

53. protein-dithiol:NADP+ oxidoreductase, EC 1.8.1.8
   H(+) + [protein]-disulfide + NADPH <=> [protein]-dithiol + NADP(+)  (intracellular)
   Genes: MetaCyc_GHA0_2404_MONOMER
   KEGG R03914

54. MNXR61889_i, EC 1.1.1.-
   H(+) + 3-oxo-cholyl-CoA + NADPH <=> choloyl-CoA + NADP(+)  (intracellular)
   Genes: MetaCyc_GHA0_3133_MONOMER

55. MNXR3146_i, EC 1.1.1.86
   H(+) + (S)-2-hydroxy-2-ethyl-3-oxobutanoate + NADPH <=> (2R,3R)-2,3-dihydroxy-3-methylpentanoate + NADP(+)  (intracellular)

56. primary_alcohol:NADP+ oxidoreductase, EC 1.1.1.2, 1.1.1.71
   H(+) + aldehyde + NADPH <=> NADP(+) + a primary alcohol  (intracellular)
   Genes: MetaCyc_GHA0_662_MONOMER
   KEGG R00625, R07328

57. MNXR62107_i, EC 1.8.1.-
   H2O + NAD(+) + a primary alcohol <=> H(+) + NADH(2-) + alkyl hydroperoxide  (intracellular)
   Genes: MetaCyc_GHA0_809_MONOMER or MetaCyc_GHA0_2331_MONOMER or MetaCyc_GHA0_2413_MONOMER

58. MNXR61450_i, EC 1.11.1.15
   [protein]-disulfide + H2O + a primary alcohol <=> alkyl hydroperoxide + 2 peptidyl-cysteine  (intracellular)
   Genes: MetaCyc_GHA0_1680_MONOMER

59. MNXR63926_i, EC 1.11.1.15
   thioredoxin + alkyl hydroperoxide <=> thioredoxin disulfide + H2O + a primary alcohol  (intracellular)
   Genes: MetaCyc_GHA0_1422_MONOMER or MetaCyc_GHA0_1680_MONOMER

60. phosphate-monoester phosphohydrolase, EC 3.1.3.1, 3.1.3.2
   a primary alcohol + phosphate <=> phosphate monoester (0) + H2O  (intracellular)
   Genes: MetaCyc_GHA0_2163_MONOMER or MetaCyc_GHA0_843_MONOMER or MetaCyc_GHA0_2311_MONOMER
   KEGG R00626

61. alpha-L-fucoside fucohydrolase, EC 3.2.1.51
   H2O + alpha-L-fucoside <=> L-fucose + a primary alcohol  (intracellular)
   Genes: MetaCyc_GHA0_999_MONOMER or MetaCyc_GHA0_1080_MONOMER or MetaCyc_GHA0_2839_MONOMER
   KEGG R03162

62. Glycerophosphodiester glycerophosphohydrolase, EC 3.1.4.46
   H2O + glycerol 1-phosphodiester <=> H(+) + sn-glycerol 3-phosphate(2-) + a primary alcohol  (intracellular)
   Genes: MetaCyc_GHA0_208_MONOMER or MetaCyc_GHA0_1313_MONOMER or MetaCyc_GHA0_1510_MONOMER or MetaCyc_GHA0_1913_MONOMER
   KEGG R00857

63. MNXR61891_i, EC 3.2.1.31
   acceptor beta-D-glucuronoside + H2O <=> a primary alcohol + D-glucuronate  (intracellular)
   Genes: MetaCyc_GHA0_2409_MONOMER

64. MNXR61965_i, EC 5.3.1.12
   keto-D-fructuronate <=> D-glucuronate  (intracellular)
   Genes: MetaCyc_GHA0_816_MONOMER

65. MNXR63856_i
   sn-glycerol 1-phosphate(2-) + a diacylglycerol prolipoprotein <=> a prolipoprotein + sn-glycerol 3-phosphate(2-)  (intracellular)
   Genes: MetaCyc_GHA0_1576_MONOMER or MetaCyc_GHA0_2663_MONOMER

66. O3-acetyl-L-serine:thiosulfate 2-amino-2-carboxyethyltransferase (reducing, L-cysteine-forming), EC 2.5.1.47, 2.5.1.49, 4.2.99.8
   H(+) + thioredoxin + trioxidosulfanidosulfate(1-) + O-acetyl-L-serine zwitterion <=> thioredoxin disulfide + acetate + L-cysteine zwitterion + HSO(3)(-)  (intracellular)
   Genes: Bacsa_2969 or Bacsa_2075
   KEGG R04859

67. citrate oxaloacetate-lyase (forming acetate from the pro-S carboxymethyl group of citrate), EC 4.1.3.6
   citrate <=> acetate + oxaloacetate  (intracellular)
   Genes: Bacsa_0107
   KEGG R00362

68. O3-Acetyl-L-serine acetate-lyase (adding hydrogen sulfide), EC 2.5.1.47
   2 H(+) + acetate + L-selenocysteine zwitterion <=> H(+) + O-acetyl-L-serine zwitterion + hydrogen selenide  (intracellular)
   Genes: MetaCyc_GHA0_2195_MONOMER or MetaCyc_GHA0_3129_MONOMER
   KEGG R03601

69. MNXR36842_i, EC 3.1.1.72
   H2O + acetylxylan <=> acetate + xylan  (intracellular)
   Genes: MetaCyc_GHA0_2735_MONOMER

70. MNXR6776_i, EC 4.1.1.31
   oxaloacetate + phosphate <=> bicarbonate + phosphoenolpyruvate  (intracellular)

71. MNXR61852_i, EC 6.4.1.2
   H(+) + ADP + phosphate + malonyl-CoA <=> acetyl-CoA(4-) + ATP + bicarbonate  (intracellular)
   Genes: MetaCyc_GHA0_918_MONOMER

72. R07641, EC 6.3.4.16, 6.3.5.5
   2 H(+) + carbamoyl phosphate(2-) + 2 ADP + phosphate <=> NH4(+) + 2 ATP + bicarbonate  (intracellular)
   Genes: MetaCyc_GHA0_3741_MONOMER
   KEGG R07641

73. MNXR62080_i, EC 6.4.1.3
   H(+) + ADP + phosphate + (S)-methylmalonyl-CoA <=> ATP + bicarbonate + propanoyl-CoA  (intracellular)
   Genes: MetaCyc_GHA0_916_MONOMER or MetaCyc_GHA0_3090_MONOMER

74. MNXR20175_i, EC 6.3.4.14
   H(+) + a carboxylated-biotinylated [BCCP dimer] + ADP + phosphate <=> ATP + bicarbonate + a biotinylated [BCCP dimer]  (intracellular)

75. MNXR22800_i
   2 a biotinylated [BCCP monomer] <=> a biotinylated [BCCP dimer]  (intracellular)

76. MNXR63875_i, EC 6.4.1.2
   a biotinylated [BCCP dimer] + malonyl-CoA <=> a carboxylated-biotinylated [BCCP dimer] + acetyl-CoA(4-)  (intracellular)

77. MNXR63950_i, EC 2.3.1.16, 2.3.1.n11
   CoA + 3-oxo-5,6-dehydrosuberyl-CoA <=> acetyl-CoA(4-) + 2,3-dehydroadipyl-CoA  (intracellular)

78. MNXR63951_i, EC 4.2.1.17
   H2O + 2,3-dehydroadipyl-CoA <=> 3-hydroxyadipyl-CoA  (intracellular)
   Genes: MetaCyc_GHA0_2835_MONOMER

79. MNXR62028_i, EC 2.3.1.9
   CoA + 2-methylacetoacetyl-CoA(4-) <=> acetyl-CoA(4-) + propanoyl-CoA  (intracellular)

80. MNXR62675_i, EC 1.2.1.-
   H(+) + NADH(2-) + propanoyl-CoA <=> CoA + NAD(+) + propanal  (intracellular)

81. L-Histidinol:NAD+ oxidoreductase, EC 1.1.1.23
   3 H(+) + 2 NADH(2-) + L-histidine zwitterion <=> L-histidinol(1+) + H2O + 2 NAD(+)  (intracellular)
   Genes: Bacsa_1546 or MetaCyc_GHA0_1658_MONOMER
   KEGG R01158

82. MNXR62793_i, EC 1.1.1.-
   H(+) + NADH(2-) + furfural <=> furfuryl alcohol + NAD(+)  (intracellular)
   Genes: MetaCyc_GHA0_1335_MONOMER or MetaCyc_GHA0_2555_MONOMER

83. MNXR20167_i
   H(+) + NADH(2-) + 3-oxo-Δ4-cholyl-CoA <=> 3-oxo-cholyl-CoA + NAD(+)  (intracellular)

84. MNXR37188_i, EC 1.1.1.57
   H(+) + NADH(2-) + keto-D-fructuronate <=> D-mannonate + NAD(+)  (intracellular)
   Genes: MetaCyc_GHA0_815_MONOMER

85. MNXR26379_i, EC 1.17.1.4
   2 H(+) + NADH(2-) + urate <=> 9H-xanthine + H2O + NAD(+)  (intracellular)

86. Secondary_alcohol:NAD+ oxidoreductase, EC 1.1.1.1, 1.1.1.-
   H(+) + NADH(2-) + ketone <=> a secondary alcohol + NAD(+)  (intracellular)
   Genes: MetaCyc_GHA0_1335_MONOMER or MetaCyc_GHA0_2555_MONOMER
   KEGG R00624

87. MNXR22890_i, EC 1.1.1.1
   H(+) + NADH(2-) + isobutyraldehyde <=> isobutanol + NAD(+)  (intracellular)
   Genes: MetaCyc_GHA0_1335_MONOMER or MetaCyc_GHA0_2555_MONOMER

88. MNXR22689_i, EC 1.1.1.1
   H(+) + NADH(2-) + 3-indoleglycolaldehyde <=> NAD(+) + indole-3-glycol  (intracellular)
   Genes: MetaCyc_GHA0_1335_MONOMER or MetaCyc_GHA0_2555_MONOMER

89. MNXR22345_i, EC 1.1.1.35
   H(+) + NADH(2-) + 3-[(3aS,4S,5R,7aS)-5-hydroxy-7a-methyl-1-oxo-octahydro-1H-inden-4-yl]-3-oxopropanoyl-CoA <=> NAD(+) + 3-[(3aS,4S,5R,7aS)-5-hydroxy-7a-methyl-1-oxo-octahydro-1H-inden-4-yl]-3-hydroxypropanoyl-CoA  (intracellular)

90. MNXR22344_i, EC 4.2.1.-
   H2O + (2E)-3-[(3aS,4S,5R,7aS)-5-hydroxy-7a-methyl-1-oxo-octahydro-1H-inden-4-yl]prop-2-enoyl-CoA <=> 3-[(3aS,4S,5R,7aS)-5-hydroxy-7a-methyl-1-oxo-octahydro-1H-inden-4-yl]-3-hydroxypropanoyl-CoA  (intracellular)

91. MNXR21032_i, EC 1.1.1.1
   H(+) + NADH(2-) + (5-hydroxyindol-3-yl)acetaldehyde <=> NAD(+) + 5-hydroxytryptophol  (intracellular)
   Genes: MetaCyc_GHA0_1335_MONOMER or MetaCyc_GHA0_2555_MONOMER

92. MNXR22914_i, EC 1.1.1.1
   H(+) + NADH(2-) + 3-methylthiopropanal <=> 3-methylthiopropanol + NAD(+)  (intracellular)
   Genes: MetaCyc_GHA0_1335_MONOMER or MetaCyc_GHA0_2555_MONOMER

93. MNXR61444_i, EC 1.1.1.211, 1.1.1.35
   H(+) + NADH(2-) + 3-oxo-fatty acyl-CoA(4-) <=> a (3S)-3-hydroxyacyl-CoA + NAD(+)  (intracellular)

94. MNXR20609_i, EC 5.1.2.3
   a (3R)-3-hydroxyacyl-CoA <=> a (3S)-3-hydroxyacyl-CoA  (intracellular)

95. MNXR20333_i, EC 4.2.1.17, 4.2.1.74
   H2O + a trans-2-enoyl-CoA <=> a (3S)-3-hydroxyacyl-CoA  (intracellular)
   Genes: MetaCyc_GHA0_2835_MONOMER

96. MNXR21503_i
   H(+) + NADH(2-) + 3-dehydrocholate <=> isocholate + NAD(+)  (intracellular)

97. Dihydrolipoamide:NAD+ oxidoreductase, EC 1.8.1.4
   H(+) + NADH(2-) + lipoamide <=> (R)-dihydrolipoamide + NAD(+)  (intracellular)
   Genes: MetaCyc_GHA0_2559_MONOMER
   KEGG R01698

98. fluoroacetaldehyde:NAD+ oxidoreductase, EC 1.2.1.69
   H2O + fluoroacetaldehyde + NAD(+) <=> 2 H(+) + NADH(2-) + fluoroacetate  (intracellular)
   KEGG R07156

99. MNXR22349_i
   NADH(2-) + H2O <=> (6R)-6beta-hydroxy-1,4,5,6-tetrahydronicotinamide adenine dinucleotide  (intracellular)

100. MNXR22348_i
   NADH(2-) + H2O <=> (6S)-6beta-hydroxy-1,4,5,6-tetrahydronicotinamide adenine dinucleotide  (intracellular)

101. MNXR21502_i, EC 1.1.1.-
   H(+) + NADH(2-) + 3-dehydrocholate <=> cholate + NAD(+)  (intracellular)

102. 3alpha,7alpha,12alpha-trihydroxy-5beta-cholanate:NADP+ 12-oxidoreductase, EC 1.1.1.176
   H(+) + 3alpha,7alpha-dihydroxy-12-oxo-5beta-cholanate + NADPH <=> cholate + NADP(+)  (intracellular)
   KEGG R02793

103. 3alpha,7alpha,12alpha-Trihydroxy-5beta-cholanate:NAD+ 7-oxidoreductase, EC 1.1.1.159
   H(+) + NADH(2-) + 3alpha,12alpha-dihydroxy-7-oxo-5beta-cholanate <=> cholate + NAD(+)  (intracellular)
   Genes: MetaCyc_GHA0_2561_MONOMER
   KEGG R02792

104. MNXR21100_i, EC 1.1.1.1
   H(+) + NADH(2-) + 3-methoxy-4-hydroxyphenylglycolaldehyde <=> 3-methoxy-4-hydroxyphenylglycol + NAD(+)  (intracellular)
   Genes: MetaCyc_GHA0_1335_MONOMER or MetaCyc_GHA0_2555_MONOMER

105. MNXR61938_i, EC 6.5.1.2
   DNA + NAD(+) + (deoxynucleotides)(m) <=> AMP + beta-nicotinamide D-ribonucleotide + (deoxynucleotides)(m)  (intracellular)
   Genes: MetaCyc_GHA0_742_MONOMER

106. (R)-Propane-1,2-diol:NAD+ oxidoreductase, EC 1.1.1.21, 1.1.1.77
   H(+) + NADH(2-) + (R)-lactaldehyde <=> NAD(+) + (R)-propane-1,2-diol  (intracellular)
   Genes: MetaCyc_GHA0_2777_MONOMER
   KEGG R03080

107. MNXR20000_i
   H(+) + NADH(2-) + 3-oxo-deoxycholyl-CoA <=> deoxycholoyl-CoA(4-) + NAD(+)  (intracellular)

108. deoxycholoyl-CoA hydrolase, EC 3.1.2.26
   H2O + deoxycholoyl-CoA(4-) <=> H(+) + CoA + deoxycholate  (intracellular)
   KEGG R07295

109. (S)-Propane-1,2-diol:NAD+ oxidoreductase, EC 1.1.1.77
   H(+) + NADH(2-) + (S)-lactaldehyde <=> (S)-propane-1,2-diol + NAD(+)  (intracellular)
   Genes: MetaCyc_GHA0_2777_MONOMER
   KEGG R02258

110. MNXR22908_i, EC 1.1.1.1
   H(+) + NADH(2-) + 2-methylbutanal <=> 2-methylbutan-1-ol + NAD(+)  (intracellular)
   Genes: MetaCyc_GHA0_1335_MONOMER or MetaCyc_GHA0_2555_MONOMER

111. MNXR4977_i, EC 1.1.1.58
   H(+) + NADH(2-) + D-tagaturonate <=> D-altronate + NAD(+)  (intracellular)
   Genes: MetaCyc_GHA0_815_MONOMER

112. MNXR13475_i, EC 1.6.5.3, 1.6.5.9, 1.6.99.-, 1.6.99.5
   H(+) + NADH(2-) + menadione <=> menadiol + NAD(+)  (intracellular)
   Genes: MetaCyc_GHA0_1882_MONOMER or MetaCyc_GHA0_1886_MONOMER or MetaCyc_GHA0_1887_MONOMER or MetaCyc_GHA0_1888_MONOMER

113. MNXR20165_i
   H(+) + NADH(2-) + 3-oxo-Δ4-deoxycholyl-CoA <=> 3-oxo-deoxycholyl-CoA + NAD(+)  (intracellular)

114. mannitol:NAD+ 1-oxidoreductase, EC 1.1.1.255
   H(+) + NADH(2-) + D-mannopyranose <=> D-mannitol + NAD(+)  (intracellular)
   Genes: MetaCyc_GHA0_839_MONOMER
   KEGG R07135

115. MNXR20166_i
   H(+) + NADH(2-) + 3-oxo-Δ4,6-cholyl-CoA <=> 3-oxo-Δ4-deoxycholyl-CoA + NAD(+)  (intracellular)

116. MNXR22693_i, EC 1.1.1.-
   H(+) + NADH(2-) + indole-3-glyoxal <=> indole-3-ketol + NAD(+)  (intracellular)
   Genes: MetaCyc_GHA0_1335_MONOMER or MetaCyc_GHA0_2555_MONOMER

117. 3-Methylbutanol:NAD(P) oxidoreductase, EC 1.1.1.1, 1.1.1.265
   H(+) + NADH(2-) + 3-methylbutanal <=> isoamylol + NAD(+)  (intracellular)
   Genes: MetaCyc_GHA0_1335_MONOMER or MetaCyc_GHA0_2555_MONOMER
   KEGG R05685

118. MNXR23953_i, EC 1.3.1.9
   H(+) + NADH(2-) + a trans tetradec-2-enoyl-[acp] <=> a myristoyl-[acp] + NAD(+)  (intracellular)
   Genes: MetaCyc_GHA0_1774_MONOMER

119. MNXR37201_i, EC 2.3.1.-
   holo-[acyl-carrier protein] + Kdo2-lipid A(6-) <=> (KDO)2-(lauroyl)-lipid IVA + a myristoyl-[acp]  (intracellular)
   Genes: MetaCyc_GHA0_2314_MONOMER

120. MNXR63797_i, EC 2.3.1.41
   H(+) + a myristoyl-[acp] + malonyl-CoA <=> CoA + CO(2) + a 3-oxo-palmitoyl-[acp]  (intracellular)
   Genes: MetaCyc_GHA0_2871_MONOMER or MetaCyc_GHA0_3447_MONOMER

121. MNXR23882_i, EC 1.1.1.100
   H(+) + NADPH + a 3-oxo-palmitoyl-[acp] <=> an (R)-3-hydroxypalmitoyl-[acp] + NADP(+)  (intracellular)
   Genes: MetaCyc_GHA0_2049_MONOMER or MetaCyc_GHA0_3133_MONOMER or MetaCyc_GHA0_3244_MONOMER or MetaCyc_GHA0_3452_MONOMER or MetaCyc_GHA0_3630_MONOMER

122. MNXR20008_i, EC 4.2.1.59
   H2O + a trans hexadecenoyl-[acp] <=> an (R)-3-hydroxypalmitoyl-[acp]  (intracellular)

123. D-Gluconate:NADP+ 5-oxidoreductase, EC 1.1.1.69
   H(+) + NADPH + 5-dehydro-D-gluconate <=> D-gluconate + NADP(+)  (intracellular)
   Genes: MetaCyc_GHA0_2561_MONOMER
   KEGG R01740

124. 5-dehydro-D-gluconate:NADP+ 2-oxidoreductase, EC 1.1.1.-, 1.1.1.215
   H(+) + NADPH + 2,5-didehydro-D-gluconate <=> NADP(+) + 5-dehydro-D-gluconate  (intracellular)
   Genes: MetaCyc_GHA0_1634_MONOMER
   KEGG R08879

125. MNXR6719_i, EC 1.1.1.128, 1.1.1.264
   H(+) + NADPH + 5-dehydro-D-gluconate <=> L-idonate + NADP(+)  (intracellular)
   Genes: MetaCyc_GHA0_923_MONOMER

126. MNXR26735_i, EC 1.1.1.-
   H(+) + 2-dehydro-L-idonate + NADPH <=> L-idonate + NADP(+)  (intracellular)

127. MNXR24265_i, EC 1.6.5.-
   3 H(+) + methyl-1,4-benzoquinone + NADPH <=> methyl-1,4-benzoquinol + NADP(+)  (intracellular)
   Genes: MetaCyc_GHA0_1879_MONOMER

128. MNXR62677_i, EC 1.3.1.-
   H(+) + dehydroepiandrosterone + NADPH <=> NADP(+) + androsterone  (intracellular)
   Genes: MetaCyc_GHA0_327_MONOMER

129. MNXR11371_i, EC 1.1.1.274
   H(+) + ethyl-2-methylacetoacetate + NADPH <=> ethyl-(2R)-methyl-(3S)-hydroxybutanoate + NADP(+)  (intracellular)
   Genes: MetaCyc_GHA0_1059_MONOMER or MetaCyc_GHA0_2050_MONOMER or MetaCyc_GHA0_2058_MONOMER or MetaCyc_GHA0_2086_MONOMER

130. MNXR63284_i, EC 1.1.1.36
   H(+) + NADPH + acetoacetyl-CoA <=> (R)-3-hydroxybutanoyl-CoA(4-) + NADP(+)  (intracellular)
   Genes: MetaCyc_GHA0_3452_MONOMER

131. MNXR61469_i, EC 1.3.1.22
   H(+) + 3-oxo-Delta(4)-steroid + NADPH <=> a 3-oxo-5-α-steroid + NADP(+)  (intracellular)
   Genes: MetaCyc_GHA0_327_MONOMER